Path2Models BMID000000141170: Synthesis and degradation of ketone bodies
Organism: Vibrio parahaemolyticus serotype O3:K6 (strain RIMD 2210633)
2 reactions and 7 genes.
The model assigns no subsystems; reactions are grouped by the KEGG pathway of their KEGG reaction, so a group may be only a fragment of its pathway. Arrows are two-way because the pipeline did not curate directions.

1. Acetyl-CoA:acetyl-CoA C-acetyltransferase (MNXR341_i), EC 2.3.1.16, 2.3.1.9
   CoA + acetoacetyl-CoA(4-) <-> 2 acetyl-CoA(4-)  (intracellular)
   Genes: VP_RS18180 or VP_RS20550 or VP_RS20940
   KEGG R00238

2. (S)-3-hydroxy-3-methylglutaryl-CoA acetoacetate-lyase (acetyl-CoA-forming) (MNXR2984_i), EC 4.1.3.4
   acetoacetate + acetyl-CoA(4-) <-> (3S)-3-hydroxy-3-methylglutaryl-CoA(5-)  (intracellular)
   Genes: VP_RS18155 or VP_RS20580 or MetaCyc_GHK4_3848_MONOMER or MetaCyc_GHK4_4369_MONOMER
   KEGG R01360